L_lactis_NZ9000 (DriesClose/Validation-PaRMMoSaHN): coenzyme A biosynthesis III (archaea)
Organism: an organism or community that the file does not name
4 reactions and 2 genes.

1. (R)-4'-Phosphopantothenate:L-cysteine ligase, EC 6.3.2.5
   CTP + L-Cysteine + 4-phosphopantothenate -> PPi + 2 H+ + CMP + (R)-4'-Phosphopantothenoyl-L-cysteine  (cytosol)

2. N-[(R)-4'-Phosphopantothenoyl]-L-cysteine carboxy-lyase, EC 4.1.1.36
   H+ + (R)-4'-Phosphopantothenoyl-L-cysteine -> CO2 + Phosphopantetheine  (cytosol)
   Genes: KDHFCO_02895

3. ATP:pantetheine-4'-phosphate adenylyltransferase, EC 2.7.7.3
   ATP + Phosphopantetheine <-> PPi + Dephospho-CoA  (cytosol)
   Genes: KDHFCO_12700

4. (R)-4'-Phosphopantothenate:L-cysteine ligase, EC 6.3.2.5
   ATP + L-Cysteine + 4-phosphopantothenate -> PPi + 2 H+ + AMP + (R)-4'-Phosphopantothenoyl-L-cysteine  (cytosol)